A KEGG organism pathway
Organism: Streptomyces phaeoluteigriseus (Prokaryotes > Bacteria > Actinomycetota > Streptomyces)
Genes are placed on KEGG's reference pathway by orthology. The organism may not use every step.

[Reaction sequence 1]
1. Pyruvate => (S)-2-Acetolactate. (S)-2-Acetolactate + CO2 <=> 2 Pyruvate (R00226, EC 2.2.1.6). Catalysed by acetolactate synthase I/II/III large subunit: NFX46_07450, NFX46_34775; acetolactate synthase I/III small subunit: ilvN (NFX46_07455).
2. (S)-2-Acetolactate <=> 3-Hydroxy-3-methyl-2-oxobutanoic acid (R05071, EC 1.1.1.86). Catalysed by ketol-acid reductoisomerase: ilvC (NFX46_07460).
3. 3-Hydroxy-3-methyl-2-oxobutanoic acid => (R)-2,3-Dihydroxy-3-methylbutanoate. (R)-2,3-Dihydroxy-3-methylbutanoate + NADP+ <=> 3-Hydroxy-3-methyl-2-oxobutanoic acid + NADPH + H+ (R04440, EC 1.1.1.86). Catalysed by ketol-acid reductoisomerase: ilvC.
* Alternative to steps 2-3: (S)-2-Acetolactate => (R)-2,3-Dihydroxy-3-methylbutanoate. (R)-2,3-Dihydroxy-3-methylbutanoate + NADP+ <=> (S)-2-Acetolactate + NADPH + H+ (R04439, EC 1.1.1.86). Catalysed by ketol-acid reductoisomerase: ilvC.
4. (R)-2,3-Dihydroxy-3-methylbutanoate => 3-Methyl-2-oxobutanoic acid. (R)-2,3-Dihydroxy-3-methylbutanoate <=> 3-Methyl-2-oxobutanoic acid + H2O (R04441, EC 4.2.1.9). Catalysed by dihydroxy-acid dehydratase: ilvD (NFX46_02635).
5. 3-Methyl-2-oxobutanoic acid <=> L-Valine. L-Valine + 2-Oxoglutarate <=> 3-Methyl-2-oxobutanoic acid + L-Glutamate (R01214, EC 2.6.1.42). Catalysed by branched-chain amino acid aminotransferase: NFX46_07525, NFX46_28210.
6. New starting compound: 2-Oxobutanoate => (S)-2-Aceto-2-hydroxybutanoate. Pyruvate + 2-Oxobutanoate <=> (S)-2-Aceto-2-hydroxybutanoate + CO2 (R08648, EC 2.2.1.6). Catalysed by acetolactate synthase I/II/III large subunit: NFX46_07450, NFX46_34775; acetolactate synthase I/III small subunit: ilvN.
7. (S)-2-Aceto-2-hydroxybutanoate <=> (R)-3-Hydroxy-3-methyl-2-oxopentanoate (R05069, EC 1.1.1.86). Catalysed by ketol-acid reductoisomerase: ilvC.
8. (R)-3-Hydroxy-3-methyl-2-oxopentanoate => (R)-2,3-Dihydroxy-3-methylpentanoate. (R)-2,3-Dihydroxy-3-methylpentanoate + NADP+ <=> (R)-3-Hydroxy-3-methyl-2-oxopentanoate + NADPH + H+ (R05068, EC 1.1.1.86). Catalysed by ketol-acid reductoisomerase: ilvC.
9. (R)-2,3-Dihydroxy-3-methylpentanoate => (S)-3-Methyl-2-oxopentanoic acid. (R)-2,3-Dihydroxy-3-methylpentanoate <=> (S)-3-Methyl-2-oxopentanoic acid + H2O (R05070, EC 4.2.1.9). Catalysed by dihydroxy-acid dehydratase: ilvD.
10. (S)-3-Methyl-2-oxopentanoic acid <=> L-Isoleucine. L-Isoleucine + 2-Oxoglutarate <=> (S)-3-Methyl-2-oxopentanoic acid + L-Glutamate (R02199, EC 2.6.1.42). Catalysed by branched-chain amino acid aminotransferase: NFX46_07525, NFX46_28210.

[Reaction sequence 2]
1. L-Aspartate => 4-Phospho-L-aspartate. ATP + L-Aspartate <=> ADP + 4-Phospho-L-aspartate (R00480, EC 2.7.2.4). Catalysed by aspartate kinase: NFX46_01420.
2. 4-Phospho-L-aspartate => L-Aspartate 4-semialdehyde. L-Aspartate 4-semialdehyde + Orthophosphate + NADP+ <=> 4-Phospho-L-aspartate + NADPH + H+ (R02291, EC 1.2.1.11). Catalysed by aspartate-semialdehyde dehydrogenase: NFX46_01425, NFX46_34195.
3. L-Aspartate 4-semialdehyde => (2S,4S)-4-Hydroxy-2,3,4,5-tetrahydrodipicolinate. L-Aspartate 4-semialdehyde + Pyruvate <=> (2S,4S)-4-Hydroxy-2,3,4,5-tetrahydrodipicolinate + H2O (R10147, EC 4.3.3.7). Catalysed by 4-hydroxy-tetrahydrodipicolinate synthase: dapA (NFX46_08550), NFX46_30115, dapA (NFX46_30225).
4. (2S,4S)-4-Hydroxy-2,3,4,5-tetrahydrodipicolinate => 2,3,4,5-Tetrahydrodipicolinate. 2,3,4,5-Tetrahydrodipicolinate + NAD+ + H2O <=> (2S,4S)-4-Hydroxy-2,3,4,5-tetrahydrodipicolinate + NADH + H+ (R04198, EC 1.17.1.8). Catalysed by 4-hydroxy-tetrahydrodipicolinate reductase: dapB (NFX46_08525). Alternatively: 2,3,4,5-Tetrahydrodipicolinate + NADP+ + H2O <=> (2S,4S)-4-Hydroxy-2,3,4,5-tetrahydrodipicolinate + NADPH + H+ (R04199, EC 1.17.1.8). Catalysed by 4-hydroxy-tetrahydrodipicolinate reductase: dapB.
5. 2,3,4,5-Tetrahydrodipicolinate => N-Succinyl-2-L-amino-6-oxoheptanedioate. Succinyl-CoA + 2,3,4,5-Tetrahydrodipicolinate + H2O <=> CoA + N-Succinyl-2-L-amino-6-oxoheptanedioate (R04365, EC 2.3.1.117). Catalysed by 2,3,4,5-tetrahydropyridine-2,6-dicarboxylate N-succinyltransferase: dapD (NFX46_30230).
6. N-Succinyl-2-L-amino-6-oxoheptanedioate => N-Succinyl-LL-2,6-diaminoheptanedioate. N-Succinyl-LL-2,6-diaminoheptanedioate + 2-Oxoglutarate <=> N-Succinyl-2-L-amino-6-oxoheptanedioate + L-Glutamate (R04475, EC 2.6.1.17). Catalysed by acetylornithine/N-succinyldiaminopimelate aminotransferase: NFX46_28405; N-succinyldiaminopimelate aminotransferase: NFX46_01210.
7. N-Succinyl-LL-2,6-diaminoheptanedioate => LL-2,6-Diaminoheptanedioate. N-Succinyl-LL-2,6-diaminoheptanedioate + H2O <=> Succinate + LL-2,6-Diaminoheptanedioate (R02734, EC 3.5.1.18). Catalysed by succinyl-diaminopimelate desuccinylase: dapE (NFX46_05685).
8. LL-2,6-Diaminoheptanedioate <=> meso-2,6-Diaminoheptanedioate (R02735, EC 5.1.1.7). Catalysed by diaminopimelate epimerase: dapF (NFX46_08825).
9. meso-2,6-Diaminoheptanedioate => L-Lysine. meso-2,6-Diaminoheptanedioate <=> L-Lysine + CO2 (R00451, EC 4.1.1.20). Catalysed by diaminopimelate decarboxylase: NFX46_00965, lysA (NFX46_06635).

[Reaction sequence 3]
1. 5-Phospho-alpha-D-ribose 1-diphosphate => 1-(5-Phospho-D-ribosyl)-ATP. 1-(5-Phospho-D-ribosyl)-ATP + Diphosphate <=> ATP + 5-Phospho-alpha-D-ribose 1-diphosphate (R01071, EC 2.4.2.17). Catalysed by ATP phosphoribosyltransferase: hisG (NFX46_27705).
2. 1-(5-Phospho-D-ribosyl)-ATP => Phosphoribosyl-AMP. 1-(5-Phospho-D-ribosyl)-ATP + H2O <=> Phosphoribosyl-AMP + Diphosphate (R04035, EC 3.6.1.31). Catalysed by phosphoribosyl-ATP pyrophosphohydrolase: NFX46_27710.
3. Phosphoribosyl-AMP => 5-(5-Phospho-D-ribosylaminoformimino)-1-(5-phosphoribosyl)-imidazole-4-carboxamide. Phosphoribosyl-AMP + H2O <=> 5-(5-Phospho-D-ribosylaminoformimino)-1-(5-phosphoribosyl)-imidazole-4-carboxamide (R04037, EC 3.5.4.19). Catalysed by phosphoribosyl-AMP cyclohydrolase: hisI (NFX46_31005).
4. 5-(5-Phospho-D-ribosylaminoformimino)-1-(5-phosphoribosyl)-imidazole-4-carboxamide <=> N-(5'-Phospho-D-1'-ribulosylformimino)-5-amino-1-(5''-phospho-D-ribosyl)-4-imidazolecarboxamide (R04640, EC 5.3.1.16). Catalysed by phosphoribosyl isomerase A: priA (NFX46_31030).
5. N-(5'-Phospho-D-1'-ribulosylformimino)-5-amino-1-(5''-phospho-D-ribosyl)-4-imidazolecarboxamide => D-erythro-1-(Imidazol-4-yl)glycerol 3-phosphate. N-(5'-Phospho-D-1'-ribulosylformimino)-5-amino-1-(5''-phospho-D-ribosyl)-4-imidazolecarboxamide + L-Glutamine <=> D-erythro-1-(Imidazol-4-yl)glycerol 3-phosphate + 1-(5'-Phosphoribosyl)-5-amino-4-imidazolecarboxamide + L-Glutamate (R04558, EC 4.3.2.10). Catalysed by imidazole glycerol-phosphate synthase subunit HisF: hisF (NFX46_31020); imidazole glycerol-phosphate synthase subunit HisH: hisH (NFX46_31035).
6. D-erythro-1-(Imidazol-4-yl)glycerol 3-phosphate => 3-(Imidazol-4-yl)-2-oxopropyl phosphate. D-erythro-1-(Imidazol-4-yl)glycerol 3-phosphate <=> 3-(Imidazol-4-yl)-2-oxopropyl phosphate + H2O (R03457, EC 4.2.1.19). Catalysed by imidazoleglycerol-phosphate dehydratase: hisB (NFX46_31045).
7. 3-(Imidazol-4-yl)-2-oxopropyl phosphate => L-Histidinol phosphate. L-Histidinol phosphate + 2-Oxoglutarate <=> 3-(Imidazol-4-yl)-2-oxopropyl phosphate + L-Glutamate (R03243, EC 2.6.1.9). Catalysed by histidinol-phosphate aminotransferase: cobC (NFX46_29925), NFX46_31050, NFX46_33075, hisC (NFX46_39640).
8. L-Histidinol phosphate => L-Histidinol. L-Histidinol phosphate + H2O <=> L-Histidinol + Orthophosphate (R03013, EC 3.1.3.15). Catalysed by histidinol-phosphatase: hisN (NFX46_06045).
9. L-Histidinol => L-Histidinal. L-Histidinol + NAD+ <=> L-Histidinal + NADH + H+ (R03012, EC 1.1.1.23). Catalysed by histidinol dehydrogenase: hisD (NFX46_31055).
10. L-Histidinal => L-Histidine. L-Histidinal + H2O + NAD+ <=> L-Histidine + NADH + H+ (R01163, EC 1.1.1.23). Catalysed by histidinol dehydrogenase: hisD.

[Reaction sequence 4]
1. L-Glutamate => N-Acetyl-L-glutamate. Acetyl-CoA + L-Glutamate <=> CoA + N-Acetyl-L-glutamate (R00259, EC 2.3.1.1). Catalysed by amino-acid N-acetyltransferase: NFX46_02530; glutamate N-acetyltransferase / amino-acid N-acetyltransferase: argJ (NFX46_28415); N-acetylglutamate synthase: NFX46_05660.
2. N-Acetyl-L-glutamate => N-Acetyl-L-glutamate 5-phosphate. ATP + N-Acetyl-L-glutamate <=> ADP + N-Acetyl-L-glutamate 5-phosphate (R02649, EC 2.7.2.8). Catalysed by acetylglutamate kinase: argB (NFX46_23370), argB (NFX46_28410).
3. N-Acetyl-L-glutamate 5-phosphate => N-Acetyl-L-glutamate 5-semialdehyde. N-Acetyl-L-glutamate 5-semialdehyde + Orthophosphate + NADP+ <=> N-Acetyl-L-glutamate 5-phosphate + NADPH + H+ (R03443, EC 1.2.1.38). Catalysed by N-acetyl-gamma-glutamyl-phosphate reductase: argC (NFX46_28420).
4. N-Acetyl-L-glutamate 5-semialdehyde => N-Acetylornithine. N-Acetylornithine + 2-Oxoglutarate <=> N-Acetyl-L-glutamate 5-semialdehyde + L-Glutamate (R02283, EC 2.6.1.11). Catalysed by acetylornithine/N-succinyldiaminopimelate aminotransferase: NFX46_28405.
5. N-Acetylornithine => L-Ornithine. N-Acetylornithine + H2O <=> Acetate + L-Ornithine (R00669, EC 3.5.1.16). Catalysed by acetylornithine deacetylase: NFX46_02920. Alternatively: N-Acetylornithine + L-Glutamate <=> L-Ornithine + N-Acetyl-L-glutamate (R02282, EC 2.3.1.35). Catalysed by glutamate N-acetyltransferase / amino-acid N-acetyltransferase: argJ.

[Reaction sequence 5]
1. Glycerone phosphate <=> D-Glyceraldehyde 3-phosphate. D-Glyceraldehyde 3-phosphate <=> Glycerone phosphate (R01015, EC 5.3.1.1). Catalysed by triosephosphate isomerase (TIM): tpiA (NFX46_30395).
2. D-Glyceraldehyde 3-phosphate <=> 3-Phospho-D-glyceroyl phosphate. D-Glyceraldehyde 3-phosphate + Orthophosphate + NAD+ <=> 3-Phospho-D-glyceroyl phosphate + NADH + H+ (R01061, EC 1.2.1.12). Catalysed by glyceraldehyde 3-phosphate dehydrogenase (phosphorylating): gap (NFX46_16075), NFX46_24555, gap (NFX46_30405).
3. 3-Phospho-D-glyceroyl phosphate <=> 3-Phospho-D-glycerate. ATP + 3-Phospho-D-glycerate <=> ADP + 3-Phospho-D-glyceroyl phosphate (R01512, EC 2.7.2.3). Catalysed by phosphoglycerate kinase: NFX46_30400.
4. 3-Phospho-D-glycerate <=> 2-Phospho-D-glycerate. 2-Phospho-D-glycerate <=> 3-Phospho-D-glycerate (R01518, EC 5.4.2.11). Catalysed by 2,3-bisphosphoglycerate-dependent phosphoglycerate mutase: NFX46_38165.
5. 2-Phospho-D-glycerate <=> Phosphoenolpyruvate. 2-Phospho-D-glycerate <=> Phosphoenolpyruvate + H2O (R00658, EC 4.2.1.11). Catalysed by enolase 1/2/3: eno (NFX46_36340).
6. Phosphoenolpyruvate => Pyruvate. ATP + Pyruvate <=> ADP + Phosphoenolpyruvate (R00200, EC 2.7.1.40). Catalysed by pyruvate kinase: pyk (NFX46_06955), pyk (NFX46_30810).

[Reaction sequence 6]
1. L-Aspartate => 4-Phospho-L-aspartate. Reaction R00480 (NFX46_01420), as in step 1 of reaction sequence 2.
2. 4-Phospho-L-aspartate => L-Aspartate 4-semialdehyde. Reaction R02291 (NFX46_01425, NFX46_34195), as in step 2 of reaction sequence 2.
3. L-Aspartate 4-semialdehyde => L-Homoserine. L-Homoserine + NAD+ <=> L-Aspartate 4-semialdehyde + NADH + H+ (R01773, EC 1.1.1.3). Catalysed by homoserine dehydrogenase: NFX46_06640. Alternatively: L-Homoserine + NADP+ <=> L-Aspartate 4-semialdehyde + NADPH + H+ (R01775, EC 1.1.1.3). Catalysed by homoserine dehydrogenase: NFX46_06640.
4. L-Homoserine => O-Phospho-L-homoserine. ATP + L-Homoserine <=> ADP + O-Phospho-L-homoserine (R01771, EC 2.7.1.39). Catalysed by homoserine kinase: thrB (NFX46_06650).
5. O-Phospho-L-homoserine => L-Threonine. O-Phospho-L-homoserine + H2O <=> L-Threonine + Orthophosphate (R01466, EC 4.2.3.1). Catalysed by threonine synthase: thrC (NFX46_06645), thrC (NFX46_37870).

[Reaction sequence 7]
1. D-Fructose 6-phosphate + D-Glyceraldehyde 3-phosphate <=> D-Erythrose 4-phosphate + D-Xylulose 5-phosphate (R01067, EC 2.2.1.1). Catalysed by transketolase: NFX46_11205, tkt (NFX46_11900), tkt (NFX46_30315).
2. D-Erythrose 4-phosphate + D-Fructose 6-phosphate <=> Sedoheptulose 7-phosphate + D-Glyceraldehyde 3-phosphate. Sedoheptulose 7-phosphate + D-Glyceraldehyde 3-phosphate <=> D-Erythrose 4-phosphate + D-Fructose 6-phosphate (R08575, EC 2.2.1.2). Catalysed by transaldolase: tal (NFX46_11895), tal (NFX46_30320).
3. Sedoheptulose 7-phosphate + D-Glyceraldehyde 3-phosphate <=> D-Ribose 5-phosphate + D-Xylulose 5-phosphate (R01641, EC 2.2.1.1). Catalysed by transketolase: NFX46_11205, tkt.
4. D-Xylulose 5-phosphate <=> D-Ribulose 5-phosphate. D-Ribulose 5-phosphate <=> D-Xylulose 5-phosphate (R01529, EC 5.1.3.1). Catalysed by ribulose-phosphate 3-epimerase: rpe (NFX46_27805).
5. D-Ribulose 5-phosphate <=> D-Ribose 5-phosphate. D-Ribose 5-phosphate <=> D-Ribulose 5-phosphate (R01056, EC 5.3.1.6). Catalysed by ribose 5-phosphate isomerase B: NFX46_24245, NFX46_34095.

[Reaction sequence 8]
1. 3-Phospho-D-glycerate <=> 3-Phosphonooxypyruvate. 3-Phospho-D-glycerate + NAD+ <=> 3-Phosphonooxypyruvate + NADH + H+ (R01513, EC 1.1.1.95). Catalysed by D-3-phosphoglycerate dehydrogenase / 2-oxoglutarate reductase: serA (NFX46_07465).
2. 3-Phosphonooxypyruvate <=> O-Phospho-L-serine. O-Phospho-L-serine + 2-Oxoglutarate <=> 3-Phosphonooxypyruvate + L-Glutamate (R04173, EC 2.6.1.52). Catalysed by phosphoserine aminotransferase: serC (NFX46_37610).
3. O-Phospho-L-serine => L-Serine. O-Phospho-L-serine + H2O <=> L-Serine + Orthophosphate (R00582, EC 3.1.3.3). Catalysed by phosphoserine phosphatase: serB (NFX46_29660), NFX46_39725.

[Reaction sequence 9]
1. Oxaloacetate + Acetyl-CoA => Citrate. Citrate + CoA <=> Acetyl-CoA + H2O + Oxaloacetate (R00351, EC 2.3.3.1). Catalysed by citrate synthase: NFX46_09010, NFX46_09015, NFX46_34615, NFX46_37545.
2. Citrate => Isocitrate. Citrate <=> cis-Aconitate + H2O (R01325, EC 4.2.1.3). Catalysed by aconitate hydratase: NFX46_09505. Then: Isocitrate <=> cis-Aconitate + H2O (R01900, EC 4.2.1.3). Catalysed by aconitate hydratase: NFX46_09505. Alternatively: Citrate <=> Isocitrate (R01324, EC 4.2.1.3). Catalysed by aconitate hydratase: NFX46_09505.
3. Isocitrate => 2-Oxoglutarate. Isocitrate + NADP+ <=> Oxalosuccinate + NADPH + H+ (R01899, EC 1.1.1.42). Catalysed by isocitrate dehydrogenase: NFX46_13260. Then: Oxalosuccinate <=> 2-Oxoglutarate + CO2 (R00268, EC 1.1.1.42). Catalysed by isocitrate dehydrogenase: NFX46_13260. Alternatively: Isocitrate + NADP+ <=> 2-Oxoglutarate + CO2 + NADPH + H+ (R00267, EC 1.1.1.42). Catalysed by isocitrate dehydrogenase: NFX46_13260.

[Reaction sequence 10]
1. L-Glutamate => L-Glutamyl 5-phosphate. ATP + L-Glutamate <=> ADP + L-Glutamyl 5-phosphate (R00239, EC 2.7.2.11). Catalysed by glutamate 5-kinase: proB (NFX46_33820).
2. L-Glutamyl 5-phosphate => L-Glutamate 5-semialdehyde. L-Glutamate 5-semialdehyde + Orthophosphate + NADP+ <=> L-Glutamyl 5-phosphate + NADPH + H+ (R03313, EC 1.2.1.41). Catalysed by glutamate-5-semialdehyde dehydrogenase: NFX46_33810.
3. L-Glutamate 5-semialdehyde => (S)-1-Pyrroline-5-carboxylate. L-Glutamate 5-semialdehyde <=> (S)-1-Pyrroline-5-carboxylate + H2O (R03314). Non-enzymatic.
4. (S)-1-Pyrroline-5-carboxylate => L-Proline. L-Proline + NADP+ <=> (S)-1-Pyrroline-5-carboxylate + NADPH + H+ (R01251, EC 1.5.1.2). Catalysed by pyrroline-5-carboxylate reductase: proC (NFX46_02675).

[Reaction sequence 11]
1. Carbamoyl phosphate + L-Ornithine => L-Citrulline. Carbamoyl phosphate + L-Ornithine <=> Orthophosphate + L-Citrulline (R01398, EC 2.1.3.3). Catalysed by ornithine carbamoyltransferase: argF (NFX46_09420), NFX46_32195.
2. L-Citrulline + L-Aspartate => N-(L-Arginino)succinate. ATP + L-Citrulline + L-Aspartate <=> AMP + Diphosphate + N-(L-Arginino)succinate (R01954, EC 6.3.4.5). Catalysed by argininosuccinate synthase: argG (NFX46_16045).
3. N-(L-Arginino)succinate => L-Arginine + Fumarate. N-(L-Arginino)succinate <=> Fumarate + L-Arginine (R01086, EC 4.3.2.1). Catalysed by argininosuccinate lyase: argH (NFX46_28360).

[Reaction sequence 12]
1. L-Serine + L-Homocysteine => L-Cystathionine. L-Serine + L-Homocysteine <=> L-Cystathionine + H2O (R01290, EC 4.2.1.22). Catalysed by cystathionine beta-synthase: NFX46_36260.
2. L-Cystathionine => L-Cysteine. L-Cystathionine + H2O <=> L-Cysteine + Ammonia + 2-Oxobutanoate (R01001, EC 4.4.1.1). Catalysed by cystathionine gamma-lyase: NFX46_39705.

[Reaction sequence 13 (genes listed for only part of it)]
1. L-Aspartate => 4-Phospho-L-aspartate. Reaction R00480 (NFX46_01420), as in step 1 of reaction sequence 2.
2. 4-Phospho-L-aspartate => L-Aspartate 4-semialdehyde. Reaction R02291 (NFX46_01425, NFX46_34195), as in step 2 of reaction sequence 2.
3. L-Aspartate 4-semialdehyde => L-Homoserine. Reaction R01773 (NFX46_06640), as in step 3 of reaction sequence 6. Alternatively: Reaction R01775 (NFX46_06640), as in step 3 of reaction sequence 6.
4. L-Homoserine => O-Succinyl-L-homoserine. Reaction R01777. No gene is listed for this step.
5. O-Succinyl-L-homoserine => L-Cystathionine. O-Succinyl-L-homoserine + L-Cysteine <=> L-Cystathionine + Succinate (R03260, EC 2.5.1.48). Catalysed by cystathionine gamma-synthase: NFX46_04980.
6. From the product of step 3: L-Homoserine => O-Phospho-L-homoserine. Reaction R01771 (thrB), as in step 4 of reaction sequence 6.
7. O-Phospho-L-homoserine => L-Cystathionine. Reaction R13363. No gene is listed for this step.
8. L-Cystathionine => L-Homocysteine. L-Cystathionine + H2O <=> L-Homocysteine + Ammonia + Pyruvate (R01286, EC 4.4.1.13). Catalysed by cysteine-S-conjugate beta-lyase: NFX46_14500.
9. L-Homocysteine => L-Methionine. 5-Methyltetrahydrofolate + L-Homocysteine <=> Tetrahydrofolate + L-Methionine (R00946, EC 2.1.1.13). Catalysed by 5-methyltetrahydrofolate--homocysteine methyltransferase: metH (NFX46_28800).

[Reaction sequence 14]
1. Chorismate => Anthranilate. Chorismate + Ammonia <=> Anthranilate + Pyruvate + H2O (R00985, EC 4.1.3.27). Catalysed by anthranilate synthase component I: NFX46_31000. Alternatively: Chorismate + L-Glutamine <=> Anthranilate + Pyruvate + L-Glutamate (R00986, EC 4.1.3.27). Catalysed by anthranilate synthase component I: NFX46_31000.
2. Anthranilate => N-(5-Phospho-D-ribosyl)anthranilate. N-(5-Phospho-D-ribosyl)anthranilate + Diphosphate <=> Anthranilate + 5-Phospho-alpha-D-ribose 1-diphosphate (R01073, EC 2.4.2.18). Catalysed by anthranilate phosphoribosyltransferase: trpD (NFX46_31515).
3. N-(5-Phospho-D-ribosyl)anthranilate <=> 1-(2-Carboxyphenylamino)-1-deoxy-D-ribulose 5-phosphate (R03509, EC 5.3.1.24). Catalysed by phosphoribosyl isomerase A: priA.
4. 1-(2-Carboxyphenylamino)-1-deoxy-D-ribulose 5-phosphate => Indoleglycerol phosphate. 1-(2-Carboxyphenylamino)-1-deoxy-D-ribulose 5-phosphate <=> Indoleglycerol phosphate + CO2 + H2O (R03508, EC 4.1.1.48). Catalysed by indole-3-glycerol phosphate synthase: trpC (NFX46_30980).
5. Indoleglycerol phosphate => L-Tryptophan. L-Serine + Indoleglycerol phosphate <=> L-Tryptophan + D-Glyceraldehyde 3-phosphate + H2O (R02722, EC 4.2.1.20). Catalysed by tryptophan synthase alpha chain: trpA (NFX46_30970); tryptophan synthase beta chain: trpB (NFX46_30975).

[Reaction sequence 15 (genes listed for only part of it)]
1. Phosphoenolpyruvate + D-Erythrose 4-phosphate => 2-Dehydro-3-deoxy-D-arabino-heptonate 7-phosphate. Phosphoenolpyruvate + D-Erythrose 4-phosphate + H2O <=> 2-Dehydro-3-deoxy-D-arabino-heptonate 7-phosphate + Orthophosphate (R01826, EC 2.5.1.54). Catalysed by 3-deoxy-7-phosphoheptulonate synthase: NFX46_21445, NFX46_31375.
2. 2-Dehydro-3-deoxy-D-arabino-heptonate 7-phosphate => 3-Dehydroquinate. 2-Dehydro-3-deoxy-D-arabino-heptonate 7-phosphate <=> 3-Dehydroquinate + Orthophosphate (R03083, EC 4.2.3.4). Catalysed by 3-dehydroquinate synthase: aroB (NFX46_27920).
3. 3-Dehydroquinate => 3-Dehydroshikimate. 3-Dehydroquinate <=> 3-Dehydroshikimate + H2O (R03084, EC 4.2.1.10). Catalysed by 3-dehydroquinate dehydratase II: aroQ (NFX46_30475).
4. 3-Dehydroshikimate => Shikimate. Reaction R02413. No gene is listed for this step.
5. Shikimate => Shikimate 3-phosphate. Reaction R02412. No gene is listed for this step.
6. Shikimate 3-phosphate => 5-O-(1-Carboxyvinyl)-3-phosphoshikimate. Phosphoenolpyruvate + Shikimate 3-phosphate <=> Orthophosphate + 5-O-(1-Carboxyvinyl)-3-phosphoshikimate (R03460, EC 2.5.1.19). Catalysed by 3-phosphoshikimate 1-carboxyvinyltransferase: aroA (NFX46_06065), aroA (NFX46_34720).
7. 5-O-(1-Carboxyvinyl)-3-phosphoshikimate => Chorismate. 5-O-(1-Carboxyvinyl)-3-phosphoshikimate <=> Chorismate + Orthophosphate (R01714, EC 4.2.3.5). Catalysed by chorismate synthase: aroC (NFX46_27930).

[Reaction sequence 16]
1. Chorismate <=> Prephenate (R01715, EC 5.4.99.5). Catalysed by chorismate mutase: NFX46_30835; chorismate mutase: NFX46_04210; chorismate mutase: aroH (NFX46_29410).
2. Prephenate => Phenylpyruvate. Prephenate <=> Phenylpyruvate + H2O + CO2 (R01373, EC 4.2.1.51). Catalysed by prephenate dehydratase: pheA (NFX46_39550).
3. Phenylpyruvate => L-Phenylalanine. L-Phenylalanine + 2-Oxoglutarate <=> Phenylpyruvate + L-Glutamate (R00694, EC 2.6.1.1, 2.6.1.9). Catalysed by aspartate aminotransferase: NFX46_03635; histidinol-phosphate aminotransferase: cobC, NFX46_31050, NFX46_33075, hisC.

[Reaction sequence 17]
1. Chorismate => Prephenate. Reaction R01715 (NFX46_30835, NFX46_04210, aroH), as in step 1 of reaction sequence 16.
2. Prephenate => 3-(4-Hydroxyphenyl)pyruvate. Prephenate + NAD+ <=> 3-(4-Hydroxyphenyl)pyruvate + CO2 + NADH + H+ (R01728, EC 1.3.1.12). Catalysed by prephenate dehydrogenase: NFX46_29405.
3. 3-(4-Hydroxyphenyl)pyruvate => L-Tyrosine. L-Tyrosine + 2-Oxoglutarate <=> 3-(4-Hydroxyphenyl)pyruvate + L-Glutamate (R00734, EC 2.6.1.1, 2.6.1.9). Catalysed by aspartate aminotransferase: NFX46_03635; histidinol-phosphate aminotransferase: cobC, NFX46_31050, NFX46_33075, hisC.

[Reaction sequence 18 (genes listed for only part of it)]
1. Pyruvate => (R)-2-Methylmalate. Reaction R07399. No gene is listed for this step.
2. (R)-2-Methylmalate => 2-Methylmaleate. (R)-2-Methylmalate <=> 2-Methylmaleate + H2O (R03896, EC 4.2.1.35). Catalysed by 3-isopropylmalate/(R)-2-methylmalate dehydratase large subunit: leuC (NFX46_07690); 3-isopropylmalate/(R)-2-methylmalate dehydratase small subunit: leuD (NFX46_07695).
3. 2-Methylmaleate => D-erythro-3-Methylmalate. 2-Methylmaleate + H2O <=> D-erythro-3-Methylmalate (R03898, EC 4.2.1.35). Catalysed by 3-isopropylmalate/(R)-2-methylmalate dehydratase large subunit: leuC; 3-isopropylmalate/(R)-2-methylmalate dehydratase small subunit: leuD.
4. D-erythro-3-Methylmalate => 2-Oxobutanoate. 2-Oxobutanoate + CO2 + NADH + H+ <=> D-erythro-3-Methylmalate + NAD+ (R00994, EC 1.1.1.85). Catalysed by 3-isopropylmalate dehydrogenase: NFX46_07520.

[Reaction sequence 19 (genes listed for only part of it)]
1. D-Ribulose 5-phosphate + Formaldehyde <=> D-arabino-Hex-3-ulose 6-phosphate. Reaction R05338. No gene is listed for this step.
2. D-arabino-Hex-3-ulose 6-phosphate <=> D-Fructose 6-phosphate. Reaction R05339. No gene is listed for this step.
3. D-Fructose 6-phosphate <=> D-Fructose 1,6-bisphosphate. ATP + D-Fructose 6-phosphate <=> ADP + D-Fructose 1,6-bisphosphate (R00756, EC 2.7.1.11). Catalysed by ATP-dependent phosphofructokinase / diphosphate-dependent phosphofructokinase: NFX46_06970, NFX46_26365, NFX46_31390.
4. D-Fructose 1,6-bisphosphate <=> D-Glyceraldehyde 3-phosphate. D-Fructose 1,6-bisphosphate <=> Glycerone phosphate + D-Glyceraldehyde 3-phosphate (R01068, EC 4.1.2.13). Catalysed by fructose-bisphosphate aldolase, class II: fbaA (NFX46_01245), NFX46_25205.

[Further reactions]
* N-Acetyl-L-citrulline => L-Citrulline. N-Acetyl-L-citrulline + H2O <=> Acetate + L-Citrulline (R09107, EC 3.5.1.16). Catalysed by acetylornithine deacetylase: NFX46_02920.
* L-Threonine => 2-Oxobutanoate. L-Threonine <=> 2-Oxobutanoate + Ammonia (R00996, EC 4.3.1.19). Catalysed by threonine dehydratase: ilvA (NFX46_05000), NFX46_15135, NFX46_22625.
* L-Methionine => S-Adenosyl-L-methionine. Orthophosphate + Diphosphate + S-Adenosyl-L-methionine <=> ATP + L-Methionine + H2O (R00177, EC 2.5.1.6). Catalysed by S-adenosylmethionine synthetase: NFX46_01560, metK (NFX46_27830), metK (NFX46_36785).
* L-Arginine => L-Ornithine + Urea. L-Arginine + H2O <=> L-Ornithine + Urea (R00551, EC 3.5.3.1). Catalysed by arginase: NFX46_11175.
* L-Arogenate => L-Phenylalanine. L-Arogenate <=> L-Phenylalanine + H2O + CO2 (R00691, EC 4.2.1.51). Catalysed by prephenate dehydratase: pheA.
* O-Acetyl-L-serine + Hydrogen sulfide => L-Cysteine. O-Acetyl-L-serine + Hydrogen sulfide <=> L-Cysteine + Acetate (R00897, EC 2.5.1.47). Catalysed by cysteine synthase: NFX46_25145.
* D-Ribose 5-phosphate => 5-Phospho-alpha-D-ribose 1-diphosphate. ATP + D-Ribose 5-phosphate <=> AMP + 5-Phospho-alpha-D-ribose 1-diphosphate (R01049, EC 2.7.6.1). Catalysed by ribose-phosphate pyrophosphokinase: NFX46_14180, NFX46_36465.
* N6-(L-1,3-Dicarboxypropyl)-L-lysine => L-Lysine. N6-(L-1,3-Dicarboxypropyl)-L-lysine + NAD+ + H2O <=> L-Lysine + 2-Oxoglutarate + NADH + H+ (R00715, EC 1.5.1.7). Catalysed by saccharopine dehydrogenase (NAD+, L-lysine forming): NFX46_11815.
* L-Aspartate 4-semialdehyde => L-2,4-Diaminobutanoate. L-Glutamate + L-Aspartate 4-semialdehyde <=> 2-Oxoglutarate + L-2,4-Diaminobutanoate (R06977, EC 2.6.1.76). Catalysed by diaminobutyrate-2-oxoglutarate transaminase: NFX46_08850, ectB (NFX46_29970), NFX46_32190.
* Pyruvate => Oxaloacetate. ATP + Pyruvate + HCO3- <=> ADP + Orthophosphate + Oxaloacetate (R00344, EC 6.4.1.1). Catalysed by pyruvate carboxylase: NFX46_14930.
* 3-Methyl-2-oxobutanoic acid => alpha-Isopropylmalate. alpha-Isopropylmalate + CoA <=> Acetyl-CoA + 3-Methyl-2-oxobutanoic acid + H2O (R01213, EC 2.3.3.13). Catalysed by 2-isopropylmalate synthase: cimA (NFX46_07550), leuA (NFX46_33490).
* alpha-Isopropylmalate => (2R,3S)-3-Isopropylmalate. (2R,3S)-3-Isopropylmalate <=> alpha-Isopropylmalate (R10170, EC 4.2.1.33). Catalysed by 3-isopropylmalate/(R)-2-methylmalate dehydratase large subunit: leuC; 3-isopropylmalate/(R)-2-methylmalate dehydratase small subunit: leuD.
* (2R,3S)-3-Isopropylmalate => 4-Methyl-2-oxopentanoate. (2R,3S)-3-Isopropylmalate + NAD+ <=> 4-Methyl-2-oxopentanoate + CO2 + NADH + H+ (R10052, EC 1.1.1.85). Catalysed by 3-isopropylmalate dehydrogenase: NFX46_07520.
* L-Aspartate <=> Oxaloacetate. L-Aspartate + 2-Oxoglutarate <=> Oxaloacetate + L-Glutamate (R00355, EC 2.6.1.1). Catalysed by aspartate aminotransferase: NFX46_03635.
* L-Glutamate => L-Glutamine. ATP + L-Glutamate + Ammonia <=> ADP + Orthophosphate + L-Glutamine (R00253, EC 6.3.1.2). Catalysed by glutamine synthetase: NFX46_28570, glnA (NFX46_31770), NFX46_31825, glnA (NFX46_31945).
* L-Glutamine => L-Glutamate. 2 L-Glutamate + NADP+ <=> L-Glutamine + 2-Oxoglutarate + NADPH + H+ (R00114, EC 1.4.1.13). Catalysed by glutamate synthase (NADPH) large chain: gltB (NFX46_30915); glutamate synthase (NADPH) small chain: NFX46_30580, NFX46_30910.
* L-Threonine <=> Glycine. L-Threonine <=> Glycine + Acetaldehyde (R00751, EC 4.1.2.48). Catalysed by threonine aldolase: NFX46_25360.
* Glycine <=> L-Serine. 5,10-Methylenetetrahydrofolate + Glycine + H2O <=> Tetrahydrofolate + L-Serine (R00945, EC 2.1.2.1). Catalysed by glycine hydroxymethyltransferase: NFX46_04445, NFX46_06695, NFX46_07235.
* L-Serine => Pyruvate. L-Serine <=> Pyruvate + Ammonia (R00220, EC 4.3.1.17, 4.3.1.19). Catalysed by L-serine dehydratase: NFX46_07230; threonine dehydratase: ilvA, NFX46_15135, NFX46_22625.
* 2-Oxoglutarate <=> L-Glutamate. L-Alanine + 2-Oxoglutarate <=> Pyruvate + L-Glutamate (R00258, EC 2.6.1.2). Catalysed by alanine-synthesizing transaminase: NFX46_05115, NFX46_10600.
* (S)-1-Pyrroline-5-carboxylate => L-Proline. L-Proline + NAD+ <=> (S)-1-Pyrroline-5-carboxylate + NADH + H+ (R01248, EC 1.5.1.2). Catalysed by pyrroline-5-carboxylate reductase: proC.
* O-Phospho-L-serine => L-Cysteine. O-Phospho-L-serine + Hydrogen sulfide <=> L-Cysteine + Orthophosphate (R07274, EC 2.5.1.47). Catalysed by cysteine synthase: NFX46_25145.
* L-Histidinol => L-Histidine. L-Histidinol + 2 NAD+ + H2O <=> L-Histidine + 2 NADH + 2 H+ (R01158, EC 1.1.1.23). Catalysed by histidinol dehydrogenase: hisD.
* L-Leucine <=> 4-Methyl-2-oxopentanoate. L-Leucine + 2-Oxoglutarate <=> 4-Methyl-2-oxopentanoate + L-Glutamate (R01090, EC 2.6.1.42). Catalysed by branched-chain amino acid aminotransferase: NFX46_07525, NFX46_28210.

This pathway is Biosynthesis of amino acids - Streptomyces phaeoluteigriseus.
KEGG pathway sphw01230
Class: Pathway map

This map presents a modular architecture of the biosynthesis pathways of twenty amino acids, which may be viewed as consisting of the core part and its extensions. The core part is the KEGG module for conversion of three-carbon compounds from glyceraldehyde-3P to pyruvate, together with the pathways around serine and glycine. This KEGG module is the most conserved one in the KEGG MODULE database and is found in almost all the completely sequenced genomes. The extensions are the pathways containing the reaction modules RM001, RM033, RM032, and RM002 for biosynthesis of branched-chain amino acids (left) and basic amino acids (bottom), and the pathways for biosynthesis of histidine and aromatic amino acids (top right). It is interesting to note that the so-called essential amino acids that cannot be synthesized in human and other organisms generally appear in these extensions. Furthermore, the bottom extension of basic amino acids appears to be most divergent containing multiple pathways for lysine biosynthesis and multiple gene sets for arginine biosynthesis.

[Modules complete in this genome]
* Valine/isoleucine biosynthesis, pyruvate => valine / 2-oxobutanoate => isoleucine (M00019)
* Serine biosynthesis, glycerate-3P => serine (M00020)
* Histidine biosynthesis, PRPP => histidine (M00026)
* Ornithine biosynthesis, glutamate => ornithine (M00028)
* Ectoine biosynthesis, aspartate => ectoine (M00033)
* Cysteine biosynthesis, homocysteine + serine => cysteine (M00338)
* Citrate cycle, first carbon oxidation, oxaloacetate => 2-oxoglutarate (M00010)
* Glycolysis, core module involving three-carbon compounds (M00002)
* PRPP biosynthesis, ribose-5P => PRPP (M00005)
* Pentose phosphate pathway, non-oxidative phase, fructose-6P => ribose-5P (M00007)
* Proline biosynthesis, glutamate => proline (M00015)
* Lysine biosynthesis, succinyl-DAP pathway, aspartate => lysine (M00016)
* Threonine biosynthesis, aspartate => homoserine => threonine (M00018)
* Isoleucine biosynthesis, threonine => 2-oxobutanoate => isoleucine (M00570)
* Leucine biosynthesis, 2-oxoisovalerate => 2-oxoisocaproate (M00432)
* Arginine biosynthesis, ornithine => arginine (M00844)
